Glycolysis / Gluconeogenesis in Homo sapiens
Subsystem of model_modified (SysBioChalmers/EnzymeConstrained_humanModels), a genome-scale metabolic model of Homo sapiens. It holds 42 reactions and 85 genes.

1. HMR_3905, EC 1.1.1.1, 1.1.1.71
   ethanol + NAD+ => acetaldehyde + H+ + NADH  (cytosol)
   Genes: ADHFE1 or ADH6 or PTGR3 or ADH1A or ADH7 or ADH1B or ADH5 or ADH4 or ADH1C
   Evidence: PMID 10868354, 12491384, 12818203, 14674758, 15289102, 15299346, 15327949, 15682493, 15713978

2. HMR_4283, EC 1.2.1.5
   acetaldehyde + H2O + NADP+ => acetate + 2 H+ + NADPH  (cytosol)
   Genes: ALDH3B1 or ALDH3A1 or ALDH3B2 or ALDH1A3
   Evidence: PMID 16411662, 2060039, 7779080, 8155713, 8605195, 9228057

3. HMR_4097, EC 6.2.1.1
   acetate + ATP + CoA => acetyl-CoA + AMP + PPi  (cytosol)
   Genes: ACSS2
   Evidence: PMID 10843999, 11150295, 2884217, 4737256, 5995

4. HMR_4133, EC 6.2.1.1
   acetate + ATP + H+ => acetyl adenylate + PPi  (cytosol)
   Genes: ACSS2
   Evidence: PMID 10843999, 14086739, 238571, 2901103

5. HMR_4108, EC 6.2.1.1
   acetyl adenylate + CoA => acetyl-CoA + AMP + H+  (cytosol)
   Genes: ACSS2
   Evidence: PMID 10843999, 14086739, 238571, 2901103

6. HMR_3907, EC 1.1.1.2
   ethanol + NADP+ => acetaldehyde + H+ + NADPH  (cytosol)
   Genes: AKR1A1

7. HMR_4137, EC 1.2.4.1, 2.3.1.12, 1.8.1.4, 1.2.1.51
   CoA + NAD+ + pyruvate => acetyl-CoA + CO2 + NADH  (mitochondria)
   Genes: DLD and PDHX and PDHA1 and DLAT and PDHA2 and PDHB
   Evidence: PMID 11079566, 2643922, 8548923

8. HMR_4281, EC 1.1.1.27
   H+ + NADH + pyruvate <=> L-lactate + NAD+  (peroxisome)
   Genes: LDHB or LDHA or UEVLD or LDHC or LDHAL6A or LDHAL6B
   Evidence: PMID 12042361, 17045662, 7449128, 9927705

9. HMR_8357, EC 1.2.1.3
   acetaldehyde + H2O + NAD+ => acetate + 2 H+ + NADH  (mitochondria)
   Genes: ALDH3A2 or ALDH2 or ALDH1B1 or ALDH9A1 or ALDH7A1

10. HMR_4099, EC 6.2.1.1
   acetate + ATP + CoA => acetyl-CoA + AMP + PPi  (mitochondria)
   Genes: ACSS3 or ACSS1
   Evidence: PMID 10843999, 11150295, 2884217, 4737256, 5995

11. HMR_4360, EC 1.2.1.49
   H2O + methylglyoxal + NADP+ => 2 H+ + NADPH + pyruvate  (cytosol)
   Genes: PTGR3
   Evidence: PMID 20958, 4383524, 4391087, 6014, 7107625, 7107626, 7144586, 7763257, 7993370

12. HMR_4388, EC 1.1.1.27
   H+ + NADH + pyruvate <=> L-lactate + NAD+  (cytosol)
   Genes: LDHB or LDHA or UEVLD or LDHC or LDHAL6A or LDHAL6B
   Evidence: PMID 12042361, 17045662, 7449128, 9927705

13. HMR_4362, EC 2.7.9.2
   ATP + H2O + pyruvate => AMP + 2 H+ + PEP + Pi  (cytosol)

14. HMR_4358, EC 2.7.1.40
   ADP + H+ + PEP => ATP + pyruvate  (cytosol)
   Genes: PKM or TMEM54 or PKLR or HCN3 or ENSG00000262785 or ENSG00000263324
   Evidence: PMID 1009117, 7154942

15. HMR_4363, EC 4.2.1.11
   2-phospho-D-glycerate <=> H2O + PEP  (cytosol)
   Genes: ENO1 or ENO3 or ENO2
   Evidence: PMID 3536714, 7357031

16. HMR_4365, EC 5.4.2.11
   2-phospho-D-glycerate <=> 3-phospho-D-glycerate  (cytosol)
   Genes: PGAM2 or PGAM1 or BPGM or PGAM4
   Evidence: PMID 2840859, 6322090, 9688259

17. HMR_4368, EC 2.7.2.3
   1,3-bisphospho-D-glycerate + ADP <=> 3-phospho-D-glycerate + ATP  (cytosol)
   Genes: CRISP3 or PGK1 or MIA3 or PGK2
   Evidence: PMID 367367, 4203909

18. HMR_4370, EC 3.6.1.7
   1,3-bisphospho-D-glycerate + H2O => 3-phospho-D-glycerate + H+ + Pi  (cytosol)
   Genes: ACYP1 or ACYP2

19. HMR_4371, EC 5.4.2.1, 5.4.2.4
   1,3-bisphospho-D-glycerate => 2,3-bisphospho-D-glycerate + H+  (cytosol)
   Genes: PGAM2 or PGAM1 or BPGM or PGAM4

20. HMR_4372, EC 3.1.3.13
   2,3-bisphospho-D-glycerate + H2O => 3-phospho-D-glycerate + Pi  (cytosol)
   Genes: BPGM

21. HMR_4373, EC 1.2.1.12
   1,3-bisphospho-D-glycerate + H+ + NADH <=> GAP + NAD+ + Pi  (cytosol)
   Genes: GAPDHS or GAPDH
   Evidence: PMID 12027953, 14993695, 3370218, 7144574

22. HMR_4375, EC 4.1.2.13
   DHAP + GAP <=> fructose-1,6-bisphosphate  (cytosol)
   Genes: ALDOC or ALDOB or ALDOA or LOC112694756
   Evidence: PMID 10641038, 10797566, 12417303, 12676688, 1392515, 2752067

23. HMR_4377, EC 3.1.3.11
   fructose-1,6-bisphosphate + H2O => fructose-6-phosphate + Pi  (cytosol)
   Genes: FBP2 or FBP1
   Evidence: PMID 15295071, 214743, 3032541

24. HMR_4379, EC 2.7.1.11
   ATP + fructose-6-phosphate => ADP + fructose-1,6-bisphosphate + H+  (cytosol)
   Genes: PFKP or PFKL or PFKM
   Evidence: PMID 12049998, 5667967

25. HMR_4301, EC 2.7.1.11
   fructose-6-phosphate + UTP => fructose-1,6-bisphosphate + H+ + UDP  (cytosol)
   Genes: PFKP or PFKL or PFKM or CFAP410
   Evidence: PMID 11945275, 4276999

26. HMR_4381, EC 5.3.1.9
   fructose-6-phosphate <=> glucose-6-phosphate  (cytosol)
   Genes: GPI or ENSG00000282019
   Evidence: PMID 2272676, 2843500

27. HMR_4396, EC 5.4.2.2, 5.4.2.5, 5.4.2.6, 5.2.2.2
   glucose-1-phosphate <=> glucose-6-phosphate  (cytosol)
   Genes: PGM1 or PGM5 or PGM2
   Evidence: PMID 600270

28. Alpha-D-Glucose 6-Phosphate Ketol-Isomerase, EC 5.3.1.9
   beta-D-glucose-6-phosphate <=> glucose-6-phosphate  (cytosol)
   Genes: GPI or ENSG00000282019

29. Beta-D-Glucose 6-Phosphate Ketol-Isomerase, EC 5.3.1.9
   beta-D-glucose-6-phosphate <=> fructose-6-phosphate  (cytosol)
   Genes: GPI or ENSG00000282019

30. HMR_4391, EC 5.3.1.1
   DHAP <=> GAP  (cytosol)
   Genes: TPI1
   Evidence: PMID 1168838, 15262334, 15522269, 1959537, 2339591

31. HMR_6410, EC 1.2.4.1
   H+ + lipoamide + pyruvate => CO2 + S-acetyldihydrolipoamide  (mitochondria)
   Genes: (PDHA1 and PDHB) or (PDHA2 and PDHB)
   Evidence: PMID 18032470, 2323578, 2748588

32. HMR_6412, EC 2.3.1.12
   CoA + S-acetyldihydrolipoamide => acetyl-CoA + dihydrolipoamide  (mitochondria)
   Genes: (DLD and PDHA1 and DLAT and PDHB) or (DLD and DLAT and PDHA2 and PDHB)
   Evidence: PMID 12108679, 14741190

33. HMR_7745, EC 5.1.3.3
   beta-D-glucose <=> glucose  (cytosol)
   Genes: GALM

34. HMR_4394, EC 2.7.1.1, 2.7.1.2, 2.7.1.147
   ATP + glucose => ADP + glucose-6-phosphate + H+  (cytosol)
   Genes: GCK or HKDC1 or HK1 or ADPGK or HK2 or HK3
   Evidence: PMID 16906315, 7061426, 7150652, 8717435

35. HMR_7746, EC 2.7.1.1, 2.7.1.2
   ATP + beta-D-glucose => ADP + beta-D-glucose-6-phosphate + H+  (cytosol)
   Genes: GCK or HKDC1 or HK1 or HK2 or HK3

36. HMR_7747, EC 2.7.1.147
   ADP + beta-D-glucose => AMP + beta-D-glucose-6-phosphate + H+  (cytosol)
   Genes: ADPGK

37. HMR_8360, EC 1.11.1.6
   ethanol + H2O2 => acetaldehyde + 2 H2O  (peroxisome)
   Genes: CAT

38. HMR_8757
   ethanol + H+ + NADPH + O2 => acetaldehyde + 2 H2O + NADP+  (cytosol)
   Genes: CYP2E1

39. Glycerol-3-Phosphate Dehydrogenase (FAD), Mitochondrial, EC 1.1.99.5
   FAD [mitochondria] + sn-glycerol-3-phosphate [cytosol] => DHAP [cytosol] + FADH2 [mitochondria]
   Genes: GPD2
   Evidence: PMID 11385633, 8549872

40. HMR_4355, EC 4.1.2.13
   DHAP + erythrose-4-phosphate => sedoheptulose-1,7-bisphosphate  (cytosol)
   Genes: ALDOC or ALDOB or ALDOA or LOC112694756
   Evidence: PMID 10214945, 2198022, 4052378, 4084320, 6952783

41. HMR_4521, EC 3.1.3.9
   glucose-6-phosphate + H2O => glucose + Pi  (endoplasmic reticulum)
   Genes: G6PC1 or G6PC3 or G6PC2 or ENSG00000278373
   Evidence: PMID 12101013, 12485600, 1662952, 6291517, 6321405, 6935637

42. HMR_8652, EC 3.1.3.9
   carbamoyl-phosphate + glucose => CO2 + glucose-6-phosphate + NH3  (endoplasmic reticulum)
   Genes: G6PC1 or G6PC3 or G6PC2 or ENSG00000278373

Genes: ADHFE1, ADH6, PTGR3, ADH1A, ADH7, ADH1B, ADH5, ADH4, ADH1C, AKR1A1, ACSS2, ACSS3, ACSS1, DLD, PDHX, PDHA1, DLAT, PDHA2, PDHB, LDHB, LDHA, UEVLD, LDHC, LDHAL6A, LDHAL6B, ALDH3B1, ALDH3A1, ALDH3B2, ALDH1A3, ALDH3A2, ALDH2, ALDH1B1, ALDH9A1, ALDH7A1, PFKP, PFKL, PFKM, CFAP410, ALDOC, ALDOB, ALDOA, LOC112694756, PKM, TMEM54, PKLR, HCN3, ENSG00000262785, ENSG00000263324, ENO1, ENO3, ENO2, PGAM2, PGAM1, BPGM, PGAM4, CRISP3, PGK1, MIA3, PGK2, ACYP1, ACYP2, GAPDHS, GAPDH, FBP2, FBP1, GPI, ENSG00000282019, TPI1, GCK, HKDC1, HK1, ADPGK, HK2, HK3, PGM1, PGM5, PGM2, G6PC1, G6PC3, G6PC2, ENSG00000278373, GALM, CAT, CYP2E1, GPD2